One subsystem of XR_RA (itsamit/BovineGut), a genome-scale metabolic model of an organism or community that the file does not name: 6 reactions and 3 genes.
The model file names no subsystems; reactions are grouped by the subsystem or pathway that their identifiers have in BiGG, VMH, KEGG or MetaCyc, so a group may be only a fragment of its pathway.

1. hydroxycinnamoyl CoA anthocyanidin 3 5 diglucoside 5 O glucoside 6 O hydroxycinnamoyltransferase, EC 2.3.1.153
   4-Coumaroyl-CoA + Pelargonin ⇌ Pelargonidin 3-O-beta-D-glucoside 5-O-(6-coumaroyl-beta-D-glucoside) + CoA  (c0ra)
   Genes: fig|6666666.1104744.peg.625 or fig|6666666.1104744.peg.3912 or fig|6666666.1104744.peg.4108

2. hydroxycinnamoyl CoA anthocyanidin 3 5 diglucoside 5 O glucoside 6 O hydroxycinnamoyltransferase, EC 2.3.1.153
   Caffeoyl-CoA + Cyanin ⇌ Cyanidin 3-glucoside 5-caffeoylglucoside + CoA  (c0ra)
   Genes: fig|6666666.1104744.peg.625 or fig|6666666.1104744.peg.3912 or fig|6666666.1104744.peg.4108

3. hydroxycinnamoyl CoA anthocyanidin 3 5 diglucoside 5 O glucoside 6 O hydroxycinnamoyltransferase, EC 2.3.1.153
   Delphin + Caffeoyl-CoA ⇌ Delphinidin 3-glucoside 5-caffoyl-glucoside + CoA  (c0ra)
   Genes: fig|6666666.1104744.peg.3912 or fig|6666666.1104744.peg.625 or fig|6666666.1104744.peg.4108

4. hydroxycinnamoyl CoA anthocyanidin 3 5 diglucoside 5 O glucoside 6 O hydroxycinnamoyltransferase, EC 2.3.1.153
   4-Coumaroyl-CoA + Delphin ⇌ Delphinidin 3-O-beta-D-glucoside 5-O-(6-coumaroyl-beta-D-glucoside) + CoA  (c0ra)
   Genes: fig|6666666.1104744.peg.625 or fig|6666666.1104744.peg.3912 or fig|6666666.1104744.peg.4108

5. hydroxycinnamoyl CoA anthocyanidin 3 5 diglucoside 5 O glucoside 6 O hydroxycinnamoyltransferase, EC 2.3.1.153
   Caffeoyl-CoA + Pelargonin ⇌ Pelargonidin 3-glucoside 5-caffeoylglucoside + CoA  (c0ra)
   Genes: fig|6666666.1104744.peg.4108 or fig|6666666.1104744.peg.625 or fig|6666666.1104744.peg.3912

6. hydroxycinnamoyl CoA anthocyanidin 3 5 diglucoside 5 O glucoside 6 O hydroxycinnamoyltransferase, EC 2.3.1.153
   4-Coumaroyl-CoA + Cyanin ⇌ Cyanidin 3-O-beta-D-glucoside 5-O-(6-coumaroyl-beta-D-glucoside) + CoA  (c0ra)
   Genes: fig|6666666.1104744.peg.625 or fig|6666666.1104744.peg.3912 or fig|6666666.1104744.peg.4108

Subsystem: Anthocyanin biosynthesis